Organism: Rattus norvegicus
Category: Metabolic

Description
A triglyceride (TG, triacylglycerol, TAG, or triacylglyceride) is an ester derived from glycerol and three fatty acids. Triglycerides are the main constituents of body fat in humans and other animals, as well as vegetable fat. They are also present in the blood to enable the bidirectional transference of adipose fat and blood glucose from the liver, and are a major component of human skin oils (Wikipedia). De novo biosynthesis of triglycerides is also known as the phosphatidic acid pathway, and it is mainly associated with the liver and adipose tissue. All membrane-localized enzymes are coloured dark green in the image. First, dihydroxyacetone phosphate (or glycerone phosphate) from glycolysis is used by the cytosolic enzyme glycerol-3-phosphate dehydrogenase [NAD(+)] to synthesize sn-glycerol 3-phosphate. Second, the mitochondrial outer membrane enzyme glycerol-3-phosphate acyltransferase esterifies an acyl-group to the sn-1 position of sn-glycerol 3-phosphate to form 1-acyl-sn-glycerol 3-phosphate (lysophosphatidic acid or LPA). The next three steps are localized to the endoplasmic reticulum membrane. The enzyme 1-acyl-sn-glycerol-3-phosphate acyltransferase converts LPA into phosphatidic acid (1,2-diacyl-sn-glycerol 3-phosphate) by esterifying an acyl-group to the sn-2 position of the glycerol backbone. Next, magnesium-dependent phosphatidate phosphatase catalyzes the conversion of phosphatidic acid into diacylglycerol. Last, the enzyme diacylglycerol O-acyltransferase synthesizes triacylglycerol from diacylglycerol and a fatty acyl-CoA.

Reactions
1. NADH + Dihydroxyacetone phosphate + Hydrogen Ion => NAD + Glycerol 3-phosphate; catalysed by Glycerol-3-phosphate dehydrogenase [NAD(+)], cytoplasmic (Gpd1l)
2. Isotetracosanoyl-CoA + Glycerol 3-phosphate => Coenzyme A + LPA(i-24:0/0:0); catalysed by Glycerol-3-phosphate acyltransferase 2, mitochondrial (Gpat2)
3. Transport: LPA(i-24:0/0:0) [Mitochondrial Outer Membrane] => LPA(i-24:0/0:0) [Endoplasmic Reticulum Membrane]
4. Lauroyl-CoA + LPA(i-24:0/0:0) => Coenzyme A + PA(i-24:0/12:0); catalysed by 1-acylglycerol-3-phosphate O-acyltransferase 1
5. Water + PA(i-24:0/12:0) => DG(i-24:0/12:0/0:0) + Phosphate; catalysed by Lipin 2
6. Tridecanoyl-CoA + DG(i-24:0/12:0/0:0) => Coenzyme A + TG(i-24:0/12:0/13:0); catalysed by Diacylglycerol O-acyltransferase (Dgat1)

Linked pathways
Glycolysis via Dihydroxyacetone phosphate

Proteins
Glycerol-3-phosphate dehydrogenase [NAD(+)] (Gpd1l, D3ZAP9); Glycerol-3-phosphate acyltransferase 2, mitochondrial (Gpat2, D3ZI76); 1-acylglycerol-3-phosphate O-acyltransferase 1; Lipin 2; Diacylglycerol O-acyltransferase 1 (Dgat1, Q9ERM3)

Metabolites
Coenzyme A; DG(i-24:0/12:0/0:0); Dihydroxyacetone phosphate; Glycerol 3-phosphate; Hydrogen Ion; Isotetracosanoyl-CoA; LPA(i-24:0/0:0); Lauroyl-CoA; NAD; NADH; PA(i-24:0/12:0); Phosphate; TG(i-24:0/12:0/13:0); Tridecanoyl-CoA; Water

Pathway: De Novo Triacylglycerol Biosynthesis TG(i-24:0/12:0/13:0) (SMP0107972, PW109013)